Cardiolipin Biosynthesis CL(i-12:0/i-20:0/18:2(9Z,11Z)/a-15:0) (SMP0053649, PW054557)

Organism: Homo sapiens
Category: Disease

Steps
1. NADH + Dihydroxyacetone phosphate + Hydrogen Ion => NAD + Glycerol 3-phosphate; enzyme: Glycerol-3-phosphate dehydrogenase [NAD(+)], cytoplasmic (GPD1)
2. Isododecanoyl-CoA + Glycerol 3-phosphate => Coenzyme A + LPA(i-12:0/0:0); enzyme: Glycerol-3-phosphate acyltransferase 1, mitochondrial (GPAM)
3. LPA(i-12:0/0:0) + Isoeicosanoyl-CoA => Coenzyme A + PA(i-12:0/i-20:0); enzyme: 1-acyl-sn-glycerol-3-phosphate acyltransferase epsilon (AGPAT5)
4. Cytidine triphosphate + PA(i-12:0/i-20:0) => CDP-DG(i-12:0/i-20:0) + Pyrophosphate; enzyme: Phosphatidate cytidylyltransferase 2 (CDS2); EC 2.7.7.41
5. CDP-DG(i-12:0/i-20:0) + Glycerol 3-phosphate => Cytidine monophosphate + PGP(i-12:0/i-20:0); enzyme: CDP-diacylglycerol--glycerol-3-phosphate 3-phosphatidyltransferase, mitochondrial (PGS1); EC 2.7.8.5
6. Water + PGP(i-12:0/i-20:0) => Phosphate + PG(i-12:0/i-20:0); enzyme: Phosphatidylglycerophosphatase and protein-tyrosine phosphatase 1 (PTPMT1)
7. CDP-DG(18:2(9Z,11Z)/a-15:0) + PG(i-12:0/i-20:0) => Cytidine monophosphate + CL(i-12:0/i-20:0/18:2(9Z,11Z)/a-15:0); enzyme: Cardiolipin synthase (CRLS1)

Linked pathways
Glycolysis via Dihydroxyacetone phosphate

Proteins
Phosphatidate cytidylyltransferase 2 (CDS2, O95674); Cardiolipin synthase (CRLS1, Q9UJA2); CDP-diacylglycerol--glycerol-3-phosphate 3-phosphatidyltransferase, mitochondrial (PGS1, Q32NB8); Glycerol-3-phosphate acyltransferase 1, mitochondrial (GPAM, Q9HCL2); Glycerol-3-phosphate dehydrogenase [NAD(+)], cytoplasmic (GPD1, P21695); Phosphatidylglycerophosphatase and protein-tyrosine phosphatase 1 (PTPMT1, Q8WUK0); 1-acyl-sn-glycerol-3-phosphate acyltransferase epsilon (AGPAT5, Q9NUQ2)

Metabolites
CDP-DG(18:2(9Z,11Z)/a-15:0); CDP-DG(i-12:0/i-20:0); CL(i-12:0/i-20:0/18:2(9Z,11Z)/a-15:0); Coenzyme A; Cytidine monophosphate; Cytidine triphosphate; Dihydroxyacetone phosphate; Glycerol 3-phosphate; Hydrogen Ion; Isododecanoyl-CoA; Isoeicosanoyl-CoA; LPA(i-12:0/0:0); NAD; NADH; PA(i-12:0/i-20:0); PG(i-12:0/i-20:0); PGP(i-12:0/i-20:0); Phosphate; Pyrophosphate; Water

Summary
Cardiolipin (CL) is an important component of the inner mitochondrial membrane where it constitutes about 20% of the total lipid composition. It is essential for the optimal function of numerous enzymes that are involved in mitochondrial energy metabolism. (Wikipedia) Cardiolipin biosynthesis occurs mainly in the mitochondria, but there also exists an alternative synthesis route for CDP-diacylglycerol that takes place in the endoplasmic reticulum. This second route may supplement this pathway. All membrane-localized enzymes are coloured dark green in the image. First, dihydroxyacetone phosphate (or glycerone phosphate) from glycolysis is used by the cytosolic enzyme glycerol-3-phosphate dehydrogenase [NAD(+)] to synthesize sn-glycerol 3-phosphate. Second, the mitochondrial outer membrane enzyme glycerol-3-phosphate acyltransferase esterifies an acyl-group to the sn-1 position of sn-glycerol 3-phosphate to form 1-acyl-sn-glycerol 3-phosphate (lysophosphatidic acid or LPA). Third, the enzyme 1-acyl-sn-glycerol-3-phosphate acyltransferase converts LPA into phosphatidic acid (PA or 1,2-diacyl-sn-glycerol 3-phosphate) by esterifying an acyl-group to the sn-2 position of the glycerol backbone. PA is then transferred to the inner mitochondrial membrane to continue cardiolipin synthesis. Fourth, magnesium-dependent phosphatidate cytidylyltransferase catalyzes the conversion of PA into CDP-diacylglycerol. Fifth, CDP-diacylglycerol--glycerol-3-phosphate 3-phosphatidyltransferase synthesizes phosphatidylglycerophosphate (PGP). Sixth, phosphatidylglycerophosphatase and protein-tyrosine phosphatase dephosphorylates PGP to form phosphatidylglycerol (PG). Last, cardiolipin synthase catalyzes the synthesis of cardiolipin by transferring a phosphatidyl group from a second CDP-diacylglycerol to PG. It requires a divalent metal cation cofactor. Newly synthesized cardiolipins undergo remodeling, a process carried out by the enzyme tafazzin. A mutated tafazzin gene disrupts this post-synthetic remodeling and causes Barth syndrome (BTHS), an X-linked human disease (PMID: 16973164). BTHS patients seem to lack acyl specificity and consequently, many potential cardiolipin species can exist (PMID: 16226238).

References
PMID 16678169, PMID 21173190, PMID 22409430, PMID 18238778, PMID 16460752, PMID 24549054, PMID 7772607, PMID 14702039, PMID 17974005